A_ory_gurobi (Anna-cell/mimeco): Cell Envelope Biosynthesis
Organism: an organism or community that the file does not name
35 reactions and 26 genes.
The model file names no subsystems; reactions are grouped by the subsystem or pathway that their identifiers have in BiGG, VMH, KEGG or MetaCyc, so a group may be only a fragment of its pathway.

reaction | equation | compartment | EC | gene rule | PMID
3-hydroxyacyl-[acyl-carrier-protein] dehydratase (n-C8:0) | (R)-3-Hydroxyoctanoyl-[acyl-carrier protein] => H2O + Trans-Oct-2-enoyl-[acyl-carrier protein] | cytosol | 2.3.1.-, 2.3.1.85, 2.3.1.86, 4.2.1.58, 4.2.1.59, 4.2.1.61 | WP_306302303.1 | -
Enoyl-[acyl-carrier-protein] reductase (NADH) (n-C8:0) | H+ + NADH + Trans-Oct-2-enoyl-[acyl-carrier protein] => NAD+ + Octanoyl-ACP (n-C8:0ACP) | cytosol | 2.3.1.- | WP_035351437.1 | -
Fatty-acyl-ACP hydrolase | H2O + Octanoyl-ACP (n-C8:0ACP) => Acyl carrier protein + H+ + Octanoate (n-C8:0) | cytosol | 3.1.2.21 | - | -
Acyl-[acyl-carrier-protein] synthetase  (n-C14:1) | Acyl carrier protein + ATP + Tetradecenoate (n-C14:1) => AMP + Diphosphate + Cis-tetradec-7-enoyl-[acyl-carrier protein] (n-C14:1) | cytosol | 6.2.1.20 | WP_003628807.1 | -
Acyl-[acyl-carrier-protein] synthetase  (n-C16:1) | Acyl carrier protein + ATP + Hexadecenoate (n-C16:1) => AMP + Cis-hexadec-9-enoyl-[acyl-carrier protein] (n-C16:1) + Diphosphate | cytosol | - | WP_003628807.1 | -
Acyl-[acyl-carrier-protein] synthetase  (n-C12:0) | Acyl carrier protein + ATP + Dodecanoate (n-C12:0) => AMP + Dodecanoyl-ACP (n-C12:0ACP) + Diphosphate | cytosol | 6.2.1. | WP_003628807.1 | -
Acyl-[acyl-carrier-protein] synthetase  (n-C8:0) | Acyl carrier protein + ATP + Octanoate (n-C8:0) => AMP + Octanoyl-ACP (n-C8:0ACP) + Diphosphate | cytosol | 6.2.1. | WP_003628807.1 | -
Enoyl-[acyl-carrier-protein] reductase (NADPH) (n-C8:0) | H+ + NADPH + Trans-Oct-2-enoyl-[acyl-carrier protein] => NADP+ + Octanoyl-ACP (n-C8:0ACP) | cytosol | 2.3.1.86 | WP_035351437.1 | -
D-alanine-D-alanine ligase (reversible) | 2 D-Alanine + ATP <=> ADP + D-Alanyl-D-alanine + H+ + Phosphate | cytosol | 6.3.2.4 | WP_089179338.1 | -
UDP-N-acetylmuramoyl-L-alanyl-D-glutamyl-meso-2,6-diaminopimeloyl-D-alanyl-D-alanine synthetase | D-Alanyl-D-alanine + ATP + UDP-N-acetylmuramoyl-L-alanyl-D-gamma-glutamyl-meso-2,6-diaminopimelate => ADP + H+ + Phosphate + UDP-N-acetylmuramoyl-L-alanyl-D-glutamyl-meso-2,6-diaminopimeloyl-D-alanyl-D-alanine | cytosol | 6.3.2.10 | WP_089179334.1 | -
Phospho-N-acetylmuramoyl-pentapeptide-transferase (meso-2,6-diaminopimelate) | Undecaprenyl phosphate + UDP-N-acetylmuramoyl-L-alanyl-D-glutamyl-meso-2,6-diaminopimeloyl-D-alanyl-D-alanine => Undecaprenyl-diphospho-N-acetylmuramoyl-L-alanyl-D-glutamyl-meso-2,6-diaminopimeloyl-D-alanyl-D-alanine + UMP | cytosol | 2.7.8.13 | WP_063354414.1 | -
UDP-N-acetylglucosamine-N-acetylmuramyl-(pentapeptide)pyrophosphoryl-undecaprenol N-acetylglucosamine transferase | UDP-N-acetyl-D-glucosamine + Undecaprenyl-diphospho-N-acetylmuramoyl-L-alanyl-D-glutamyl-meso-2,6-diaminopimeloyl-D-alanyl-D-alanine => H+ + Undecaprenyl-diphospho-N-acetylmuramoyl-(N-acetylglucosamine)-L-ala-D-glu-meso-2,6-diaminopimeloyl-D-ala-D-ala + UDP | cytosol | 2.4.1.227 | WP_089179336.1 | -
Ethanolamine ammonia-lyase | Ethanolamine => Acetaldehyde + Ammonium | cytosol | 4.3.1.7 | WP_089178373.1 and WP_089178374.1 | -
Fatty-acid-CoA thioesterase (tetradecanoate) | H2O + Tetradecanoyl-CoA (n-C14:0CoA) => CoA + H+ + Tetradecanoate (n-C14:0) | cytosol | 3.1.2.2 | WP_006117106.1 | -
Fatty-acid-CoA thioesterase (hexadecanoate) | H2O + Palmitoyl-CoA (n-C16:0CoA) => CoA + H+ + Hexadecanoate (n-C16:0) | cytosol | 3.1.2.2, 3.1.2.22 | WP_006117106.1 | -
Fatty-acid-CoA ligase (tetradecenoate transport via vectoral Co-A coupling) | ATP [cytosol] + CoA [cytosol] + H+ [periplasm] + Tetradecenoate (n-C14:1) [periplasm] => AMP [cytosol] + H+ [cytosol] + Diphosphate [cytosol] + Tetradecenoyl-CoA (n-C14:1CoA) [cytosol] | several | - | - | -
Fatty-acid-CoA thioesterase (tetradecenoate) | H2O + Tetradecenoyl-CoA (n-C14:1CoA) => CoA + H+ + Tetradecenoate (n-C14:1) | cytosol | - | - | -
Fatty-acid-CoA ligase (hexadecenoate transport via vectoral Co-A coupling) | ATP [cytosol] + CoA [cytosol] + H+ [periplasm] + Hexadecenoate (n-C16:1) [periplasm] => AMP [cytosol] + H+ [cytosol] + Hexadecenoyl-CoA (n-C16:1CoA) [cytosol] + Diphosphate [cytosol] | several | - | - | -
Fatty-acid-CoA thioesterase (hexadecenoate) | H2O + Hexadecenoyl-CoA (n-C16:1CoA) => CoA + H+ + Hexadecenoate (n-C16:1) | cytosol | - | WP_006117106.1 | -
Glucosamine-1-phosphate N-acetyltransferase | Acetyl-CoA + D-Glucosamine 1-phosphate => N-Acetyl-D-glucosamine 1-phosphate + CoA + H+ | cytosol | 2.3.1.157, 2.3.1.4 | WP_089179213.1 | -
UDP-N-acetylglucosamine diphosphorylase | N-Acetyl-D-glucosamine 1-phosphate + H+ + UTP => Diphosphate + UDP-N-acetyl-D-glucosamine | cytosol | 2.7.7.23 | WP_089179213.1 | -
UDP-N-acetylglucosamine 1-carboxyvinyltransferase | Phosphoenolpyruvate + UDP-N-acetyl-D-glucosamine => Phosphate + UDP-N-acetyl-3-O-(1-carboxyvinyl)-D-glucosamine | cytosol | 2.5.1.7 | WP_089178566.1 | -
UDP-N-acetylenolpyruvoylglucosamine reductase | H+ + NADPH + UDP-N-acetyl-3-O-(1-carboxyvinyl)-D-glucosamine => NADP+ + UDP-N-acetylmuramate | cytosol | 1.3.1.98 | WP_089179337.1 | -
UDP-N-acetylmuramoyl-L-alanine synthetase | L-Alanine + ATP + UDP-N-acetylmuramate => ADP + H+ + Phosphate + UDP-N-acetylmuramoyl-L-alanine | cytosol | 6.3.2.8 | WP_035351936.1 | -
UDP-N-acetylmuramoyl-L-alanyl-D-glutamate synthetase | ATP + D-Glutamate + UDP-N-acetylmuramoyl-L-alanine => ADP + H+ + Phosphate + UDP-N-acetylmuramoyl-L-alanyl-D-glutamate | cytosol | 6.3.2.9 | WP_089179335.1 | -
UDP-N-acetylmuramoyl-L-alanyl-D-glutamyl-meso-2,6-diaminopimelate synthetase | Meso-2,6-Diaminoheptanedioate + ATP + UDP-N-acetylmuramoyl-L-alanyl-D-glutamate => ADP + H+ + Phosphate + UDP-N-acetylmuramoyl-L-alanyl-D-gamma-glutamyl-meso-2,6-diaminopimelate | cytosol | 6.3.2.13 | WP_089179333.1 | -
UTP-glucose-1-phosphate uridylyltransferase (irreversible) | D-Glucose 1-phosphate + H+ + UTP => Diphosphate + UDPglucose | cytosol | 2.7.7.64, 2.7.7.9 | WP_006115192.1 | -
Glutamine-fructose-6-phosphate transaminase | D-Fructose 6-phosphate + L-Glutamine => D-Glucosamine 6-phosphate + L-Glutamate | cytosol | 2.6.1.16 | WP_089179214.1 | -
Phosphoglucosamine mutase | D-Glucosamine 1-phosphate <=> D-Glucosamine 6-phosphate | cytosol | 5.4.2.10 | WP_006115634.1 or WP_089178901.1 | -
Glutamate racemase | D-Glutamate <=> L-Glutamate | cytosol | 5.1.1.3 | WP_089178884.1 | -
Myo-inositol 1-phosphatase | H2O + 1D-myo-Inositol 1-phosphate => Myo-Inositol + Phosphate | cytosol | 3.1.3.25 | WP_006115241.1 or WP_081461451.1 | -
Undecaprenyl-diphosphatase | H2O + Undecaprenyl diphosphate => H+ + Phosphate + Undecaprenyl phosphate | cytosol | - | WP_089178911.1 | -
Undecaprenyl-diphosphatase (periplasm) | H2O + Undecaprenyl diphosphate => H+ + Phosphate + Undecaprenyl phosphate | extracellular space | - | WP_089178911.1 | -
GDP-mannose phyrophosphatase | GDP-D-mannose + H2O => GMP + 2 H+ + D-Mannose 1-phosphate | cytosol | 3.6.1.-, 3.6.1.21 | - | -
Mannose-1-phosphate guanylyltransferase (GDP) | GDP + H+ + D-Mannose 1-phosphate => GDP-D-mannose + Phosphate | cytosol | 2.7.7.22 | WP_089179291.1 or WP_089179307.1 | -